Propanoate metabolism in Lactobacillus sp. HMSC072E07
Subsystem of Lactobacillus sp. HMSC072E07 (Tjmoutinho/Lactobacillus), a genome-scale metabolic model of Lactobacillus sp. HMSC072E07. It holds 8 reactions and 11 genes.
The model file names no subsystems; reactions are grouped by the subsystem or pathway that their identifiers have in BiGG, VMH, KEGG or MetaCyc, so a group may be only a fragment of its pathway.

1. (S)-2-Methyl-3-oxopropanoyl-CoA:pyruvate carboxyltransferase (rxn00678_c), EC 2.1.3.1
   Pyruvate + D-methylmalonyl-CoA <=> Oxaloacetate + Propionyl-CoA  (cytosol)
   Genes: 1715100_._3_._peg_._2124

2. Malonyl-CoA:pyruvate carboxytransferase (rxn00258_c), EC 2.1.3.1
   Pyruvate + Malonyl-CoA <=> Acetyl-CoA + Oxaloacetate  (cytosol)
   Genes: 1715100_._3_._peg_._2124

3. propanoyl-CoA:formate C-propanoyltransferase (rxn04794_c), EC 2.3.1.-, 2.3.1.54
   CoA + 2-Oxobutyrate <=> Formate + Propionyl-CoA  (cytosol)
   Genes: 1715100_._3_._peg_._2085

4. propanoyl-CoA:phosphate propanoyltransferase (rxn00670_c), EC 2.3.1.-, 2.3.1.222, 2.3.1.8
   Phosphate + Propionyl-CoA <=> CoA + Propionyl phosphate  (cytosol)
   Genes: 1715100_._3_._peg_._2356

5. ATP:propanoate phosphotransferase (rxn00985_c), EC 2.7.2.1, 2.7.2.15
   ATP + Propionate <=> ADP + Propionyl phosphate  (cytosol)
   Genes: 1715100_._3_._peg_._1457 or 1715100_._3_._peg_._2448

6. 3-oxopropanoate:NADP+ oxidoreductase (CoA-malonylating) (rxn00532_c), EC 1.2.1.-, 1.2.1.18, 1.2.1.75
   NADP + CoA + 3-Oxopropanoate <=> NADPH + H+ + Malonyl-CoA  (cytosol)
   Genes: 1715100_._3_._peg_._9

7. (S)-Methylmalonyl-CoA hydrolase (rxn01995_c), EC 3.1.2.17
   H2O + D-methylmalonyl-CoA <=> CoA + H+ + Methylmalonate  (cytosol)
   Genes: 1715100_._3_._peg_._169

8. 2-Hydroxybutyrate:NAD+ oxidoreductase (rxn00741_c), EC 1.1.1.27
   NAD + 2-Hydroxybutyrate <=> NADH + H+ + 2-Oxobutyrate  (cytosol)
   Genes: 1715100_._3_._peg_._1063 or 1715100_._3_._peg_._1575 or 1715100_._3_._peg_._1728 or 1715100_._3_._peg_._1988